1415775.6 (emmamglass/PATHGENN): Citrate cycle (TCA cycle)
Organism: Clostridium baratii str. Sullivan
6 reactions and 6 genes.
The model file names no subsystems; reactions are grouped by the subsystem or pathway that their identifiers have in BiGG, VMH, KEGG or MetaCyc, so a group may be only a fragment of its pathway.
Gene identifiers with a prefix, such as caba:SBC2_75270, appear to be sequence matches in KEGG and can belong to other species.

1. Complex_II, EC 1.3.5.1
   Succinate + Q <-> QH2 + Fumarate  (cytosol)
   Genes: caba:SBC2_75270 or bng:EH206_09060

2. Fumarate Hydratase, EC 4.2.1.2
   L-Malate <-> H2O + Fumarate  (cytosol)
   Genes: cbv:U729_1386 or cbv:U729_1385

3. Aconitate Hydratase, EC 4.2.1.3, 4.2.1.4
   Citrate <-> H2O + cis-Aconitate  (cytosol)
   Genes: cbv:U729_1237

4. Aconitate Hydratase, Cytoplasmic, Putative / Citrate Hydro-Lyase/Aconitase, Putative, EC 4.2.1.3
   cis-Aconitate + H2O <-> Isocitrate  (cytosol)
   Genes: cbv:U729_1237

5. Isocitrate:Nadp+ Oxidoreductase, EC 1.1.1.42
   Isocitrate + NADP <-> NADPH + H+ + Oxalosuccinate  (cytosol)
   Genes: cbv:U729_1987

6. IDH (ambiguous), EC 1.1.1.42, 4.1.1.-
   Oxalosuccinate + H+ -> CO2 + 2-Oxoglutarate  (cytosol)
   Genes: cbv:U729_1987

Genes: caba:SBC2_75270, bng:EH206_09060, cbv:U729_1987, cbv:U729_1386, cbv:U729_1385, cbv:U729_1237